AGORA2 Escherichia coli P0302293 8: Glyoxylate and dicarboxylate metabolism
Organism: Escherichia coli P0302293 8
17 reactions and 25 genes.

1. Formate Dehydrogenase (FDH), EC 1.2.1.2
   Formate + NAD+ => CO2 + NADH  (cytosol)
   Genes: ECP03022938_RS15750 or (ECP03022938_RS15765 or ECP03022938_RS15760) or ECP03022938_RS15755 or ECP03022938_RS15395 or ECP03022938_RS02880 or ECP03022938_RS02890 or ECP03022938_RS02885 or ECP03022938_RS02870
   Rhea 15988; KEGG R00519; MetaNetX MNXR99475

2. Glycolaldehyde dehydrogenase (GCALDDr), EC 1.2.1.21
   glycolaldehyde + H2O + NAD+ <=> glycolate + 2 H+ + NADH  (cytosol)
   Genes: ECP03022938_RS14040
   MetaNetX MNXR2565

3. Glycolate oxidase (GLYCTO1), EC 1.1.3.15
   glycolate + O2 => glyoxylate + Hydrogen peroxide  (cytosol)
   Genes: unknown gene and ECP03022938_RS07545
   Rhea 25314; KEGG R00475; MetaNetX MNXR100338

4. glyoxalate carboligase (GLXCL), EC 4.1.1.47
   2 glyoxylate + H+ => 2-Hydroxy-3-oxopropanoate + CO2  (cytosol)
   Genes: ECP03022938_RS20160
   MetaNetX MNXR2736

5. hydroxypyruvate isomerase (HPYRI), EC 5.3.1.22
   3-hydroxypyruvate <=> 2-Hydroxy-3-oxopropanoate  (cytosol)
   Genes: ECP03022938_RS20155 or ECP03022938_RS08910
   MetaNetX MNXR3014

6. tartronate semialdehyde reductase irreversible (TRSAR)
   2-Hydroxy-3-oxopropanoate + H+ + NADH => D-glycerate + NAD+  (cytosol)
   Genes: ECP03022938_RS06760 or ECP03022938_RS20150

7. tartronate semialdehyde reductase, NADP (TRSARry), EC 1.1.1.60
   2-Hydroxy-3-oxopropanoate + H+ + NADPH <=> D-glycerate + NADP+  (cytosol)
   Genes: ECP03022938_RS06760 or ECP03022938_RS20150
   MetaNetX MNXR6034

8. Glyoxylate synthase, reversible (GLXS), EC 2.3.3.9
   CoA + H+ + L-malate <=> Acetyl-CoA + glyoxylate + H2O  (cytosol)
   Genes: 1116077.3.3542_45.peg or 1116077.3.4657_44.peg
   MetaNetX MNXR3388

9. Glycolate oxidase (GLYCTO2), EC 1.1.3.15
   glycolate + Ubiquinone-8 => glyoxylate + Ubiquinol-8  (cytosol)
   Genes: ECP03022938_RS07550 and ECP03022938_RS07555 and ECP03022938_RS07545
   MetaNetX MNXR55600

10. Glycolate oxidase (GLYCTO3), EC 1.1.3.15
   glycolate + Menaquinone 8 => glyoxylate + Menaquinol 8  (cytosol)
   Genes: ECP03022938_RS07550 and ECP03022938_RS07545 and ECP03022938_RS07555
   MetaNetX MNXR69173

11. Glycolate oxidase (GLYCTO4), EC 1.1.3.15
   2-Demethylmenaquinone 8 + glycolate => 2-Demethylmenaquinol 8 + glyoxylate  (cytosol)
   Genes: ECP03022938_RS07545 and ECP03022938_RS07555 and ECP03022938_RS07550
   MetaNetX MNXR69174

12. lacaldehyde reductase (S-propane-1,2-diol forming) (LCARS), EC 1.1.1.77
   H+ + (S)-lactaldehyde + NADH <=> (S)-propane-1,2-diol + NAD+  (cytosol)
   Genes: ECP03022938_RS08630
   Rhea 15936; KEGG R02258; MetaNetX MNXR95714

13. Phosphoglycolate Phosphatase (PGLYCP), EC 3.1.3.18
   2-phosphonatoglycolate(3-) + H2O => glycolate + phosphate  (cytosol)
   Genes: ECP03022938_RS05615
   MetaNetX MNXR4193

14. (R,R)-tartrate carboxy-lyase (D-glycerate-forming), irreversible (TARCGLYLi)
   H+ + L-tartrate => CO2 + D-glycerate  (cytosol)
   Genes: ECP03022938_RS13715 and ECP03022938_RS13715

15. L(+)-tartrate dehydratase (TARTD), EC 4.2.1.32
   L-tartrate => H2O + Oxaloacetate  (cytosol)
   Genes: ECP03022938_RS07080 or ECP03022938_RS07085
   MetaNetX MNXR8544

16. tartrate dehydrogenase (TARTRDH), EC 1.1.1.93
   NAD+ + L-tartrate <=> H+ + NADH + Oxaloglycolate  (cytosol)
   Genes: ECP03022938_RS13715 and ECP03022938_RS13715
   MetaNetX MNXR93883

17. meso-Tartaric acid:NAD+ oxidoreductase (TARTRDH2), EC 1.1.1.93
   NAD+ + meso-Tartrate <=> H+ + NADH + Oxaloglycolate  (cytosol)
   Genes: ECP03022938_RS13715 and ECP03022938_RS13715
   MetaNetX MNXR7120

Genes: ECP03022938_RS15750, ECP03022938_RS15765, ECP03022938_RS15760, ECP03022938_RS15755, ECP03022938_RS15395, ECP03022938_RS02880, ECP03022938_RS02890, ECP03022938_RS02885, ECP03022938_RS02870, ECP03022938_RS14040, ECP03022938_RS20160, 1116077.3.3542_45.peg, 1116077.3.4657_44.peg, ECP03022938_RS07545, ECP03022938_RS07550, ECP03022938_RS07555, ECP03022938_RS20155, ECP03022938_RS08910, ECP03022938_RS08630, ECP03022938_RS05615, ECP03022938_RS13715, ECP03022938_RS07080, ECP03022938_RS07085, ECP03022938_RS06760, ECP03022938_RS20150